O-glycan metabolism in Homo sapiens
Subsystem of blankName (saracardoso/Metabolic_Models), a genome-scale metabolic model of Homo sapiens. It holds 19 reactions and 33 genes.

1. MAR07197
   [protein] + serine => [protein]-L-serine + H2O  (cytosol) Closed in the default model.

2. MAR07436, EC 2.4.1.41
   [protein]-L-serine + UDP-N-acetyl-D-galactosamine => H+ + Tn-antigen + UDP  (Golgi apparatus)
   Genes: GALNT16 or GALNTL5 or GALNT7 or GALNT18 or GALNT3 or GALNT12 or GALNT8 or GALNT15 or GALNT5 or GALNT6 or GALNT1 or GALNT2 or GALNT13 or GALNT14 or GALNT10 or GALNTL6 or GALNT11 or GALNT9 or GALNT17 or GALNT4 or POC1B-GALNT4

3. MAR07174, EC 2.4.1.147
   Tn-antigen + UDP-N-acetylglucosamine => core 3 + H+ + UDP  (Golgi apparatus)
   Genes: B3GNT6 Closed in the default model.

4. MAR07175, EC 2.4.1.148
   core 3 + UDP-N-acetylglucosamine => core 4 + H+ + UDP  (Golgi apparatus)
   Genes: GCNT3 or B3GNT6 Closed in the default model.

5. MAR07180, EC 2.4.1.102
   Tn-antigen + UDP-N-acetylglucosamine => G00031 + H+ + UDP  (Golgi apparatus)
   Genes: GCNT3 or GCNT4 or GCNT1 Closed in the default model.

6. MAR07181, EC 2.4.1.-
   G00031 + UDP-galactose => G00032 + H+ + UDP  (Golgi apparatus)
   Genes: B4GALT5 Closed in the default model.

7. MAR07183, EC 2.4.99.3
   CMP-N-acetylneuraminate + Tn-antigen => CMP + H+ + sialyl-Tn antigen  (Golgi apparatus)
   Genes: ST6GALNAC1

8. MAR07438, EC 2.4.1.122
   Tn-antigen + UDP-galactose => H+ + T-antigen + UDP  (Golgi apparatus)
   Genes: C1GALT1 or C1GALT1C1

9. MAR07171, EC 2.4.99.4
   CMP-N-acetylneuraminate + T-antigen => CMP + H+ + sialyl-T antigen  (Golgi apparatus)
   Genes: ST3GAL1 or ST3GAL4 or ST3GAL2

10. MAR07172, EC 2.4.99.3
   CMP-N-acetylneuraminate + sialyl-T antigen => CMP + disialyl-T antigen + H+  (Golgi apparatus)
   Genes: ST6GALNAC1

11. MAR07440, EC 2.4.1.102
   T-antigen + UDP-N-acetylglucosamine => core 2 + H+ + UDP  (Golgi apparatus)
   Genes: GCNT3 or GCNT4 or GCNT1 Closed in the default model.

12. MAR08255, EC 2.4.1.-
   core 2 + UDP-N-acetylglucosamine => glcnac-alpha-1,4-core 2 + H+ + UDP  (Golgi apparatus)
   Genes: A4GNT Closed in the default model.

13. MAR08254, EC 2.4.1.-
   T-antigen + UDP-N-acetylglucosamine => glcnac-alpha-1,4-core 1 + H+ + UDP  (Golgi apparatus)
   Genes: A4GNT Closed in the default model.

14. MAR08256
   Tn-antigen + UDP-N-acetyl-D-galactosamine => core 5 + H+ + UDP  (Golgi apparatus) Closed in the default model.

15. MAR08257
   Tn-antigen + UDP-N-acetylglucosamine => core 6 + H+ + UDP  (Golgi apparatus)
   Genes: GCNT1

16. MAR08258
   core 6 + UDP-galactose => F1alpha + H+ + UDP  (Golgi apparatus)

17. MAR08260
   Tn-antigen + UDP-N-acetyl-D-galactosamine => core 7 + H+ + UDP  (Golgi apparatus) Closed in the default model.

18. MAR08261
   Tn-antigen + UDP-galactose => core 8 + H+ + UDP  (Golgi apparatus) Closed in the default model.

19. Galnac Transferase, Golgi Apparatus (MAR01353), EC 2.4.1.41
   UDP-N-acetyl-D-galactosamine + Protein-Linked Serine Or Threonine Residue (O-Glycosylation Site) => H+ + Tn-antigen + UDP  (Golgi apparatus)
   Genes: GALNT7 or GALNT3 or GALNT12 or GALNT8 or GALNT15 or GALNT5 or GALNT6 or GALNT1 or GALNT2 or GALNT13 or GALNT14 or GALNT10 or GALNT11 or GALNT9 or GALNT4
   Evidence: PMID 10767557, 12417297, 12507512, 12634319, 15147861, 9765313 Closed in the default model.

Genes: ST3GAL1, ST3GAL4, ST3GAL2, ST6GALNAC1, B3GNT6, GCNT3, GCNT4, GCNT1, B4GALT5, GALNT16, GALNTL5, GALNT7, GALNT18, GALNT3, GALNT12, GALNT8, GALNT15, GALNT5, GALNT6, GALNT1, GALNT2, GALNT13, GALNT14, GALNT10, GALNTL6, GALNT11, GALNT9, GALNT17, GALNT4, POC1B-GALNT4, C1GALT1, C1GALT1C1, A4GNT